# Phosphatidylcholine Biosynthesis PC(22:6(4Z,7Z,10Z,13Z,16Z,19Z)/18:0) (SMP0014974, PW015845)

Organism: Homo sapiens
Category: Metabolite Pathway / Metabolic

## Summary
Phosphatidylcholines (PC) are a class of phospholipids that incorporate a phosphocholine headgroup into a diacylglycerol backbone. They are the most abundant phospholipid in eukaryotic cell membranes and has both structural and signalling roles. In eukaryotes, there exist two phosphatidylcholine biosynthesis pathways: the Kennedy pathway and the methylation pathway. The Kennedy pathway begins with the direct phosphorylation of free choline into phosphocholine followed by conversion into CDP-choline and subsequently phosphatidylcholine. It is the major synthesis route in animals. The methylation pathway involves the 3 successive methylations of phosphatidylethanolamine to form phosphatidylcholine. The first reaction of the Kennedy pathway involves the cytosol-localized enzyme choline/ethanolamine kinase catalyzing the conversion of choline into phosphocholine. Second, choline-phosphate cytidylyltransferase, localized to the endoplasmic reticulum membrane, catalyzes the conversion of phosphocholine to CDP-choline. Last, choline/ethanolaminephosphotransferase catalyzes phosphatidylcholine biosynthesis from CDP-choline. It requires either magnesium or manganese ions as cofactors. A parallel Kennedy pathway forms phosphatidylethanolamine from ethanolamine - the only difference being a different enzyme, ethanolamine-phosphate cytidylyltransferase, catalyzing the second step. Phosphatidylethanolamine is also synthesized from phosphatidylserine in the mitochondrial membrane by phosphatidylserine decarboxylase. Phosphatidylethanolamine funnels into the methylation pathway in which phosphatidylethanolamine N-methyltransferase (PEMT) then catalyzes three sequential N-methylation steps to convert phosphatidylethanolamine to phosphatidylcholine. PEMT uses S-adenosyl-L-methionine as a methyl donor.

## Steps
1. PS(22:6(4Z,7Z,10Z,13Z,16Z,19Z)/18:0) => PE(22:6(4Z,7Z,10Z,13Z,16Z,19Z)/18:0) + Carbon dioxide; catalysed by Phosphatidylserine decarboxylase proenzyme (PISD)
2. PE(22:6(4Z,7Z,10Z,13Z,16Z,19Z)/18:0) + S-Adenosylmethionine => S-Adenosylhomocysteine + PE-NMe(22:6(4Z,7Z,10Z,13Z,16Z,19Z)/18:0); catalysed by Phosphatidylethanolamine N-methyltransferase (PEMT)
3. PE-NMe(22:6(4Z,7Z,10Z,13Z,16Z,19Z)/18:0) + S-Adenosylmethionine => PE-NMe2(22:6(4Z,7Z,10Z,13Z,16Z,19Z)/18:0) + S-Adenosylhomocysteine; catalysed by Phosphatidylethanolamine N-methyltransferase (PEMT); EC 2.1.1.71
4. PE-NMe2(22:6(4Z,7Z,10Z,13Z,16Z,19Z)/18:0) + S-Adenosylmethionine => S-Adenosylhomocysteine + PC(22:6(4Z,7Z,10Z,13Z,16Z,19Z)/18:0); catalysed by Phosphatidylethanolamine N-methyltransferase (PEMT); EC 2.1.1.71
5. Ethanolamine + Adenosine triphosphate => Adenosine diphosphate + Hydrogen Ion + O-Phosphoethanolamine; catalysed by Choline kinase alpha (CHKA); EC 2.7.1.82
6. Cytidine triphosphate + O-Phosphoethanolamine => CDP-Ethanolamine + Pyrophosphate; catalysed by Ethanolamine-phosphate cytidylyltransferase (PCYT2); EC 2.7.7.14
7. CDP-Ethanolamine + DG(22:6(4Z,7Z,10Z,13Z,16Z,19Z)/18:0/0:0) => Cytidine monophosphate + PE(22:6(4Z,7Z,10Z,13Z,16Z,19Z)/18:0); catalysed by Choline/ethanolaminephosphotransferase 1 (CEPT1)
8. Choline + Adenosine triphosphate => Adenosine diphosphate + Phosphorylcholine; catalysed by Choline kinase alpha (CHKA)
9. Cytidine triphosphate + Phosphorylcholine => CDP-Choline + Pyrophosphate; catalysed by Choline-phosphate cytidylyltransferase A (PCYT1A); EC 2.7.7.15
10. DG(22:6(4Z,7Z,10Z,13Z,16Z,19Z)/18:0/0:0) + CDP-Choline => Cytidine monophosphate + PC(22:6(4Z,7Z,10Z,13Z,16Z,19Z)/18:0) + Hydrogen Ion; catalysed by Choline/ethanolaminephosphotransferase 1 (CEPT1)

## Proteins
Phosphatidylethanolamine N-methyltransferase (PEMT, Q9UBM1); Phosphatidylserine decarboxylase proenzyme (PISD, Q9UG56); Ethanolamine-phosphate cytidylyltransferase (PCYT2, Q99447); Choline/ethanolaminephosphotransferase 1 (CEPT1, Q9Y6K0); Choline kinase alpha (CHKA, P35790); Choline-phosphate cytidylyltransferase A (PCYT1A, P49585)

## Metabolites
Adenosine diphosphate; Adenosine triphosphate; CDP-Choline; CDP-Ethanolamine; Carbon dioxide; Choline; Cytidine monophosphate; Cytidine triphosphate; DG(22:6(4Z,7Z,10Z,13Z,16Z,19Z)/18:0/0:0); Ethanolamine; Hydrogen Ion; O-Phosphoethanolamine; PC(22:6(4Z,7Z,10Z,13Z,16Z,19Z)/18:0); PE(22:6(4Z,7Z,10Z,13Z,16Z,19Z)/18:0); PE-NMe(22:6(4Z,7Z,10Z,13Z,16Z,19Z)/18:0); PE-NMe2(22:6(4Z,7Z,10Z,13Z,16Z,19Z)/18:0); PS(22:6(4Z,7Z,10Z,13Z,16Z,19Z)/18:0); Phosphorylcholine; Pyrophosphate; S-Adenosylhomocysteine; S-Adenosylmethionine

## References
PMID 19915674, PMID 22791820, PMID 10893425, PMID 24387990, PMID 24387991, PMID 7918629, PMID 9083101, PMID 14702039